Pathway: Cyanoamino acid metabolism - Bifidobacterium breve 689b
KEGG pathway bbrv00460
Organism: Bifidobacterium breve 689b (Prokaryotes > Bacteria > Actinomycetota > Bifidobacterium)
Derived from the reference map by orthology, which does not show that the pathway is active here.
Class: Metabolism > Metabolism of other amino acids

## Reactions
  Dhurrin => (S)-4-Hydroxymandelonitrile. Dhurrin + H2O <=> (S)-4-Hydroxymandelonitrile + beta-D-Glucose (R10035, EC 3.2.1.21). Catalysed by beta-glucosidase: B689b_1167, B689b_1452, B689b_1463, B689b_1924, B689b_1928; beta-glucosidase: B689b_1690.
  Prunasin => Mandelonitrile. Prunasin + H2O <=> Mandelonitrile + D-Glucose (R02558, EC 3.2.1.21). Catalysed by beta-glucosidase: B689b_1167, B689b_1452, B689b_1463, B689b_1924, B689b_1928; beta-glucosidase: B689b_1690.
  Amygdalin => Prunasin. Prunasin + D-Glucose <=> Amygdalin + H2O (R02985, EC 3.2.1.21). Catalysed by beta-glucosidase: B689b_1167, B689b_1452, B689b_1463, B689b_1924, B689b_1928; beta-glucosidase: B689b_1690.
  Lotaustralin => (2R)-2-Hydroxy-2-methylbutanenitrile. Lotaustralin + H2O <=> (2R)-2-Hydroxy-2-methylbutanenitrile + beta-D-Glucose (R10039, EC 3.2.1.21). Catalysed by beta-glucosidase: B689b_1167, B689b_1452, B689b_1463, B689b_1924, B689b_1928; beta-glucosidase: B689b_1690.
  Linamarin => Acetone cyanohydrin. Linamarin + H2O <=> Acetone cyanohydrin + beta-D-Glucose (R10040, EC 3.2.1.21). Catalysed by beta-glucosidase: B689b_1167, B689b_1452, B689b_1463, B689b_1924, B689b_1928; beta-glucosidase: B689b_1690.
